Glutathione metabolism in Escherichia coli MP021017 10
Subsystem of AGORA2 Escherichia coli MP021017 10, a genome-scale metabolic model of Escherichia coli MP021017 10, version 2.01. It holds 11 reactions and 23 genes.

- L-cysteinylglycine + H2O => L-cysteine + Glycine in the cytosol. Alanyl Aminopeptidase (Cys-Gly) (EC 3.4.11.1, 3.4.11.2, 3.4.11.23, 3.4.13.-, 3.4.13.18), encoded by ECMP02101710_RS20810 or ECMP02101710_RS00245 or ECMP02101710_RS09990 or ECMP02101710_RS17570 or ECMP02101710_RS20480 or ECMP02101710_RS18010 or (ECMP02101710_RS09205 or WP_000133591.1) or (ECMP02101710_RS18010 or ECMP02101710_RS21995). Rhea 28786; KEGG R00899; MetaNetX MNXR95828.
- ATP + L-cysteine + L-glutamate => ADP + gamma-L-Glutamyl-L-cysteine + H+ + phosphate in the cytosol. Gamma-Glutamylcysteine Synthetase (EC 6.3.2.2), encoded by WP_001130654.1 or WP_000611804.1 or ECMP02101710_RS08275. Rhea 13288; KEGG R00894; MetaNetX MNXR100074.
- ATP + gamma-L-Glutamyl-L-cysteine + Glycine => ADP + Reduced glutathione + H+ + phosphate in the cytosol. Glutathione Synthetase (EC 6.3.2.3), encoded by WP_001687905.1 or ECMP02101710_RS06890. Rhea 13560; KEGG R00497; MetaNetX MNXR100450.
- 15(S)-HPETE(1-) + 2 Reduced glutathione <=> Oxidized glutathione + H2O + (15S)-15-Hydroxy-5,8,11-cis-13-trans-eicosatetraenoate in the cytosol. Glutathione: 15-HPETE oxidoreductase, encoded by WP_001410020.1 or ECMP02101710_RS13870.
- 2 Reduced glutathione + NADP+ <=> Oxidized glutathione + H+ + NADPH in the cytosol. glutathione disulfide reductase (EC 1.8.1.7), encoded by ECMP02101710_RS04070 or WP_000160808.1. MetaNetX MNXR2826.
- 2 Reduced glutathione + Hydrogen peroxide => Oxidized glutathione + 2 H2O in the cytosol. Glutathione Peroxidase (EC 1.11.1.9), encoded by (WP_001410020.1 or ECMP02101710_RS13870) or (WP_001410020.1 or ECMP02101710_RS13870). MetaNetX MNXR2828.
- 5-oxoprolinate + ATP + 2 H2O => ADP + L-glutamate + H+ + phosphate in the cytosol. 5-Oxoproline Amidohydrolase (ATP-Hydrolysing) (Ir) (EC 3.5.2.9), encoded by ECMP02101710_RS06935 or WP_000105566.1. MetaNetX MNXR33124.
- L-3-Cyanoalanine + L-glutamate + H+ <=> gamma-Glutamyl-beta-cyanoalanine + H2O in the cytosol. (5-Glutamyl)-peptide:amino-acid 5-glutamyltransferase (EC 2.3.2.2), encoded by WP_000595071.1 or ECMP02101710_RS04330. MetaNetX MNXR74185.
- L-3-Cyanoalanine + L-glutamate + 2 H+ => gamma-Glutamyl-3-aminopropiononitrile + CO2 + H2O in the cytosol. (5-Glutamyl)-peptide:amino-acid 5-glutamyltransferase (EC 2.3.2.2), encoded by ECMP02101710_RS04330 or WP_000595071.1. MetaNetX MNXR79647.
- L-cysteinylglycine + L-glutamate => Reduced glutathione + H2O in the cytosol. Gamma-glutamyltransferase (EC 2.3.2.2), encoded by ECMP02101710_RS04330 or WP_000595071.1. MetaNetX MNXR31648.
- N1,N8-Bis(glutathionyl)spermidine + Hydroperoxide <=> H2O + ROH + Trypanothione disulfide in the cytosol. trypanothione:hydroperoxide oxidoreductase, encoded by WP_001068682.1.

Genes: WP_000595071.1, ECMP02101710_RS04330, ECMP02101710_RS20810, ECMP02101710_RS00245, ECMP02101710_RS09990, ECMP02101710_RS17570, ECMP02101710_RS20480, ECMP02101710_RS18010, ECMP02101710_RS09205, WP_000133591.1, ECMP02101710_RS21995, WP_001130654.1, WP_000611804.1, ECMP02101710_RS08275, WP_001410020.1, ECMP02101710_RS13870, ECMP02101710_RS04070, WP_000160808.1, WP_001687905.1, ECMP02101710_RS06890, ECMP02101710_RS06935, WP_000105566.1, WP_001068682.1